Lipopolysaccharide biosynthesis in Campylobacter jejuni subsp. jejuni str. RM3420
Subsystem of 1340842.3 (emmamglass/PATHGENN), a genome-scale metabolic model of Campylobacter jejuni subsp. jejuni str. RM3420. It holds 19 reactions and 22 genes.
The model file names no subsystems; reactions are grouped by the subsystem or pathway that their identifiers have in BiGG, VMH, KEGG or MetaCyc, so a group may be only a fragment of its pathway.
Identifiers like cjj:CJJ81176_1169 are KEGG genes, often of other species, which seem to stand in for this genome's matching genes.

1. D-Glycero-Alpha-D-Manno-Heptose 1,7-Bisphosphate 7-Phosphohydrolase (rxn16613_c), EC 3.1.3.83
   (5R)-5-[(1R)-1-hydroxy-2-(phosphonatooxy)ethyl]-1-O-phosphonato-alpha-D-lyxopyranose + H2O ⇌ 1-O-phosphonato-D-glycero-alpha-D-manno-heptopyranose + Phosphate  (cytosol)
   Genes: cjj:CJJ81176_1169 or cjz:M635_02805

2. sedoheptulose 7-phosphate isomerase (rxn13947_c), EC 5.3.1.28
   Sedoheptulose7-phosphate ⇌ D-Glycero-D-manno-heptose7-phosphate  (cytosol)
   Genes: cjn:ICDCCJ07001_1107

3. D-glycero-D-manno-heptose 7-phosphate kinase (rxn13941_c), EC 2.7.1.167
   ATP + D-Glycero-D-manno-heptose7-phosphate ⇌ ADP + H+ + D-Glycero-D-manno-heptose1-7-bisphosphate  (cytosol)
   Genes: cjm:CJM1_1133

4. D-Glycero-Beta-D-Manno-Heptose 1,7-Bisphosphate 7-Phosphohydrolase (rxn03919_c), EC 3.1.3.82
   D-Glycero-D-manno-heptose1-7-bisphosphate + H2O ⇌ D-Glycero-D-manno-heptose1-phosphate + Phosphate  (cytosol)
   Genes: cjj:CJJ81176_1169 or cjz:M635_02805

5. D-glycero-D-manno-hepose 1-phosphate adenyltransferase (rxn13940_c), EC 2.7.7.70
   ATP + D-Glycero-D-manno-heptose1-phosphate → PPi + ADP-D-glycero-D-manno-heptose  (cytosol)
   Genes: cjm:CJM1_1133

6. ADP-D-glycero-D-manno-heptose 6-epimerase (rxn03511_c), EC 5.1.3.20
   ADP-D-glycero-D-manno-heptose ⇌ ADP-L-glycero-D-manno-heptose  (cytosol)
   Genes: cjj:CJJ81176_1168

7. D-glycero-alpha-D-manno-heptose 7-phosphate aldose-ketose-isomerase (rxn16611_c), EC 5.3.1.28
   Sedoheptulose7-phosphate ⇌ (5R)-5-[(1R)-1-hydroxy-2-(phosphonatooxy)ethyl]-alpha-D-lyxopyranose  (cytosol)
   Genes: cjn:ICDCCJ07001_1107

8. 2-Dehydro-3-deoxy-D-octonate-8-phosphate (rxn32365_c), EC 2.5.1.55, 4.1.2.16
   H2O + Phosphoenolpyruvate + D-Arabinose5-phosphate → Phosphate + 3-Deoxy-D-manno-octulosonate8-phosphate  (cytosol)
   Genes: cjj:CJJ81176_0407

9. 3-Deoxy-Manno-Octulosonate-8-Phosphatase (rxn32076_c), EC 3.1.3.45
   3-Deoxy-D-manno-octulosonate8-phosphate + H2O → Phosphate + KDO  (cytosol)
   Genes: cjj:CJJ81176_0675

10. CTP:3-deoxy-D-manno-octulosonate cytidylyltransferase (rxn02405_c), EC 2.7.7.38
   KDO + CTP → CMP-KDO + PPi + H+  (cytosol)
   Genes: cjj:CJJ81176_0834

11. Cmp-3-Deoxy-D-Manno-Oct-2-Ulosonate:(Kdo)-Lipid Iva 3-Deoxy-D-Manno-Oct-2-Ulosonate Transferase (rxn03439_c), EC 2.4.99.13
   KDO-lipid IV(A) + CMP-KDO ⇌ kdo2-lipid iva + CMP + H+  (cytosol)
   Genes: cjj:CJJ81176_0730 or hhl:Halha_2401 or ntn:D5366_02860 or hor:Hore_18890

12. LAUROYLACYLTRAN-RXN (rxn20026_c), EC 2.3.1.-, 2.3.1.241
   kdo2-lipid iva + Dodecanoyl-ACP ⇌ Lauroyl-KDO2-lipid IV(A) + ACP  (cytosol)
   Genes: cjj:CJJ81176_1151

13. (R)-3-Hydroxytetradecanoly-[Acyl-Carrier-Protein]:Udp-N-Acetyl-Glucosamine 3-O-(3-Hydroxytetradecanoyl)Transferase (rxn06729_c), EC 2.3.1.129
   UDP-N-acetylglucosamine + H+ + HMA ⇌ ACP + UDP-3-O-(beta-hydroxymyristoyl)-N-acetylglucosamine  (cytosol)
   Genes: cjj:CJJ81176_0301 or bdz:DOM22_13965

14. LpxC deacetylase (rxn31098_c), EC 3.5.1.108
   UDP-3-O-(beta-hydroxymyristoyl)-N-acetylglucosamine + H2O ⇌ UDP-3-O-(beta-hydroxymyristoyl)-D-glucosamine + Acetate  (cytosol)
   Genes: bhp:BHAMNSH16_10135 or cje:Cj0132

15. (3R)-3-Hydroxymyristoyl-[Acyl-Carrier Protein]:Udp-3-O-[(3R)-3-Hydroxymyristoyl]-Alpha-D-Glucosamine N-Acetyltransferase (rxn06723_c), EC 2.3.1.191
   UDP-2,3-bis(3-hydroxytetradecanoyl)glucosamine + ACP ⇌ UDP-3-O-(beta-hydroxymyristoyl)-D-glucosamine + HMA  (cytosol)
   Genes: cjj:CJJ81176_0604

16. Cmp-3-Deoxy-D-Manno-Oct-2-Ulosonate:Lipid Iva 3-Deoxy-D-Manno-Oct-2-Ulosonate Transferase (rxn03182_c), EC 2.4.99.12
   CMP-KDO + Lipid IV(A) ⇌ KDO-lipid IV(A) + CMP + H+  (cytosol)
   Genes: cjj:CJJ81176_0730 or hhl:Halha_2401 or ntn:D5366_02860 or hor:Hore_18890

17. Udp-2,3-Diacylglucosamine Pyrophosphatase (rxn20046_c), EC 3.6.1.54
   H2O + UDP-2,3-bis(3-hydroxytetradecanoyl)glucosamine → 2 H+ + UMP + Lipid X  (cytosol)
   Genes: cjj:CJJ81176_0312

18. Udp-2,3-Bis(3-Hydroxytetradecanoyl)Glucosamine:2,3-Bis-(3-Hydroxytetradecanoyl)-Alpha-D-Glucosaminyl-1-Phosphate 2,3-Bis(3-Hydroxytetradecanoyl)-Glucosaminyltransferase (rxn03159_c), EC 2.4.1.182
   UDP-2,3-bis(3-hydroxytetradecanoyl)glucosamine + Lipid X ⇌ Lipid A disaccharide + UDP  (cytosol)
   Genes: bacc:BRDCF_p905 or cje:Cj0288c

19. Lipid-A 4'-Kinase (rxn27286_c), EC 2.7.1.130
   ATP + Lipid A disaccharide ⇌ Lipid IV(A) + ADP + H+  (cytosol)
   Genes: cjn:ICDCCJ07001_784

Genes: bacc:BRDCF_p905, cje:Cj0288c, cjj:CJJ81176_1168, cjj:CJJ81176_1169, cjz:M635_02805, bhp:BHAMNSH16_10135, cje:Cj0132, cjn:ICDCCJ07001_784, cjj:CJJ81176_0834, cjj:CJJ81176_0675, cjj:CJJ81176_0301, bdz:DOM22_13965, cjn:ICDCCJ07001_1107, cjj:CJJ81176_0730, hhl:Halha_2401, ntn:D5366_02860, hor:Hore_18890, cjj:CJJ81176_0604, cjj:CJJ81176_0407, cjj:CJJ81176_1151, cjm:CJM1_1133, cjj:CJJ81176_0312